Methionine and cysteine metabolism in Gordonia terrae C-6
Subsystem of AGORA 1.03 Gordonia terrae C-6, a genome-scale metabolic model of Gordonia terrae C-6. It holds 24 reactions and 25 genes.

- 5 Methyltetrahydropteroyltri L glutamate + S-Adenosyl-L-homocysteine + H+ ⇌ S-Adenosyl-L-methionine + Tetrahydropteroyltri L glutamate in the cytosol. Methyltransferase, encoded by g.31992.CDS.3048.
- S-Adenosyl-L-homocysteine + H2O ⇌ Adenosine + L-homocysteine in the cytosol. Adenosylhomocysteinase, encoded by ((g.31992.CDS.1946)) or ((g.31992.CDS.531 or g.31992.CDS.4548 or g.31992.CDS.2254)).
- O-Acetyl-L-homoserine + Reduced thioredoxin + thiosulfate(2-) ⇌ acetate + H+ + L-homocysteine + Sulfite + Oxidized thioredoxin in the cytosol. O-Acetyl-L-homoserine acetate-lyase, encoded by 1316928.3.peg.1452 or 1316928.3.peg.241.
- O-Acetyl-L-serine + Reduced thioredoxin + thiosulfate(2-) ⇌ acetate + L-cysteine + H+ + Sulfite + Oxidized thioredoxin in the cytosol. cysteine synthase (Thiosulfate), encoded by 1316928.3.peg.1250 or 1316928.3.peg.1569 or 1316928.3.peg.4331.
- L-cysteine + H2O → Hydrogen sulfide + Ammonium + pyruvate in the cytosol. Cysteine Desulfhydrase (EC 4.4.1.1, 4.4.1.28, 4.4.1.8), encoded by g.31992.CDS.1781.
- O-Acetyl-L-homoserine + Hydrogen sulfide → acetate + H+ + L-homocysteine in the cytosol. O-acetylhomoserine (thiol)-lyase (EC 2.5.1.49), encoded by 1316928.3.peg.1452 or 1316928.3.peg.241.
- L-homocysteine + L-serine → L-cystathionine + H2O in the cytosol. Cystathionine Beta-Synthase (EC 4.2.1.22), encoded by 1316928.3.peg.1343.
- L-cystathionine + H2O → 2-Oxobutanoate + L-cysteine + Ammonium in the cytosol. Cystathionine G-Lyase (EC 4.4.1.1), encoded by g.31992.CDS.1781.
- O-Acetyl-L-homoserine + L-cysteine → acetate + L-cystathionine + H+ in the cytosol. O-Acetyl-L-homoserine succinate-lyase (adding cysteine) (EC 2.5.1.48), encoded by 1316928.3.peg.1344.
- L-cysteine + O-Succinyl-L-homoserine → L-cystathionine + H+ + Succinate in the cytosol. O-succinylhomoserine lyase (L-cysteine) (EC 2.5.1.48), encoded by 1316928.3.peg.1344.
- 5-Methyltetrahydrofolate + L-homocysteine → H+ + L-methionine + 5,6,7,8-Tetrahydrofolate in the cytosol. Methionine Synthase (EC 2.1.1.13), encoded by 1316928.3.peg.602.
- ATP + H2O + L-methionine → S-Adenosyl-L-methionine + phosphate + Diphosphate in the cytosol. Methionine Adenosyltransferase (EC 2.5.1.6), encoded by g.31992.CDS.425.
- 5 Methyltetrahydropteroyltri L glutamate + L-homocysteine → L-methionine + Tetrahydropteroyltri L glutamate in the cytosol. 5 methyltetrahydropteroyltriglutamate homocysteine S methyltransferase, encoded by 1316928.3.peg.3603.
- O-Acetyl-L-serine + Hydrogen sulfide → acetate + L-cysteine + H+ in the cytosol. cysteine synthase (EC 2.5.1.47, 2.5.1.65), encoded by 1316928.3.peg.1250 or 1316928.3.peg.1569 or 1316928.3.peg.4331.
- Hydrogen sulfide + O-Succinyl-L-homoserine → H+ + L-homocysteine + Succinate in the cytosol. O-succinylhomoserine lyase (H2S), irreversible (EC 2.5.1.-, 2.5.1.48), encoded by 1316928.3.peg.1344.
- 3 H2O + Hydrogen sulfide + 3 NADP+ ⇌ 5 H+ + 3 NADPH + Sulfite in the cytosol. sulfite reductase (NADPH2) (EC 1.8.1.2), encoded by g.31992.CDS.2839.
- S-Adenosyl-L-homocysteine + H2O ⇌ Adenine + S-Ribosyl-L-homocysteine in the cytosol. S-adenosylhomocysteine nucleosidase reversible (EC 3.2.2.9), encoded by (g.31992.CDS.3505) and (g.31992.CDS.3505).
- S-Ribosyl-L-homocysteine → 4,5-dihydroxy-2,3-pentanedione + L-homocysteine in the cytosol. S-ribosylhomocysteine cleavage enzyme (EC 4.4.1.21), no gene assigned.
- Acetyl-CoA + L-homoserine ⇌ O-Acetyl-L-homoserine + CoA in the cytosol. homoserine O-trans-acetylase (EC 2.3.1.31), encoded by 1316928.3.peg.1451.
- 3-Mercaptolactate + NAD+ ⇌ H+ + 3-mercaptopyruvate + NADH in the cytosol. 3-Mercaptolactate:NAD+ Oxidoreductase, encoded by g.31992.CDS.1494 or g.31992.CDS.2389 or g.31992.CDS.4616.
- hydrogen cyanide + 3-mercaptopyruvate → H+ + pyruvate + thiocyanate in the cytosol. 3-Mercaptopyruvate Sulfurtransferase (EC 2.8.1.2), encoded by g.31992.CDS.1368.
- Phosphoadenosine phosphosulfate + Reduced thioredoxin → 2 H+ + adenosine 3,5-bismonophosphate(4-) + Sulfite + Oxidized thioredoxin in the cytosol. RE3009C, encoded by (g.31992.CDS.361) and (g.31992.CDS.361).
- Acetyl-CoA + L-serine → O-Acetyl-L-serine + CoA in the cytosol. Serine acetyltransferase (EC 2.3.1.30), no gene assigned.
- L-serine → Ammonium + pyruvate in the cytosol. L-Serine Ammonia-Lyase Ec:4.3.1.17, encoded by g.31992.CDS.3669.

Genes: g.31992.CDS.3048, g.31992.CDS.1946, g.31992.CDS.531, g.31992.CDS.4548, g.31992.CDS.2254, g.31992.CDS.3505, 1316928.3.peg.1452, 1316928.3.peg.241, g.31992.CDS.1781, 1316928.3.peg.1250, 1316928.3.peg.1569, 1316928.3.peg.4331, 1316928.3.peg.1343, 1316928.3.peg.1451, g.31992.CDS.1494, g.31992.CDS.2389, g.31992.CDS.4616, g.31992.CDS.1368, g.31992.CDS.425, 1316928.3.peg.1344, 1316928.3.peg.602, 1316928.3.peg.3603, g.31992.CDS.361, g.31992.CDS.2839, g.31992.CDS.3669